Plant polysaccharide degradation in Clostridium sp ASF356
Subsystem of AGORA2 Clostridium sp ASF356, a genome-scale metabolic model of Clostridium sp ASF356, version 2.01. It holds 4 reactions and 6 genes.

- H2O + Stachyose <=> D-Galactose + Raffinose in the cytosol. a-galactosidase (stachyose) (EC 3.2.1.22), encoded by C820_RS08965 or C820_RS08275 or C820_RS02010.
- H2O + Raffinose => D-Galactose + Sucrose in the cytosol. Raffinose galactohydrolase (EC 3.2.1.22), encoded by C820_RS08275 or C820_RS02010 or C820_RS08965.
- H2O + Raffinose => D-Fructose + Melibiose in the cytosol. raffinose hydrolyzing enzyme (EC 3.2.1.26), encoded by C820_RS04630 or C820_RS08955 or C820_RS00565.
- H2O + Melibiose => D-Galactose + D-glucose in the cytosol. a-galactosidase (melibiose) (EC 3.2.1.22), encoded by C820_RS08275 or C820_RS02010 or C820_RS08965.

Genes: C820_RS08275, C820_RS02010, C820_RS08965, C820_RS04630, C820_RS08955, C820_RS00565